# Cardiolipin Biosynthesis CL(11:0/18:2(9Z,11Z)/19:0/i-22:0) (SMP0611080)

Organism: Rattus norvegicus
Category: Metabolite Pathway / Metabolic
Propagated by homology from SMP0185278

## Description
Cardiolipin (CL) is an important component of the inner mitochondrial membrane where it constitutes about 20% of the total lipid composition. It is essential for the optimal function of numerous enzymes that are involved in mitochondrial energy metabolism (Wikipedia). Cardiolipin biosynthesis occurs mainly in the mitochondria, but there also exists an alternative synthesis route for CDP-diacylglycerol that takes place in the endoplasmic reticulum. This second route may supplement this pathway. All membrane-localized enzymes are coloured dark green in the image. First, dihydroxyacetone phosphate (or glycerone phosphate) from glycolysis is used by the cytosolic enzyme glycerol-3-phosphate dehydrogenase [NAD(+)] to synthesize sn-glycerol 3-phosphate. Second, the mitochondrial outer membrane enzyme glycerol-3-phosphate acyltransferase esterifies an acyl-group to the sn-1 position of sn-glycerol 3-phosphate to form 1-acyl-sn-glycerol 3-phosphate (lysophosphatidic acid or LPA). Third, the enzyme 1-acyl-sn-glycerol-3-phosphate acyltransferase converts LPA into phosphatidic acid (PA or 1,2-diacyl-sn-glycerol 3-phosphate) by esterifying an acyl-group to the sn-2 position of the glycerol backbone. PA is then transferred to the inner mitochondrial membrane to continue cardiolipin synthesis. Fourth, magnesium-dependent phosphatidate cytidylyltransferase catalyzes the conversion of PA into CDP-diacylglycerol. Fifth, CDP-diacylglycerol--glycerol-3-phosphate 3-phosphatidyltransferase synthesizes phosphatidylglycerophosphate (PGP). Sixth, phosphatidylglycerophosphatase and protein-tyrosine phosphatase dephosphorylates PGP to form phosphatidylglycerol (PG). Last, cardiolipin synthase catalyzes the synthesis of cardiolipin by transferring a phosphatidyl group from a second CDP-diacylglycerol to PG. It requires a divalent metal cation cofactor.

## References
PMID 15057822, PMID 22673903, PMID 15489334, PMID 15632090